One subsystem of AGORA2 Escherichia coli KTE102, a genome-scale metabolic model of Escherichia coli KTE102, version 2.01: 8 reactions and 11 genes.

reaction | equation | compartment | EC | gene rule | PMID
2-Dehydro-3-deoxy-L-arabinonate hydro-lyase | 2-Dehydro-3-deoxy-L-pentonate → 2,5-Dioxopentanoate + H2O | cytosol | 4.2.1.43 | WP_016244814.1 or A1WO_RS05920 | -
L-ascorbate 6-phosphate lactonase | L-ascorbate-6-phosphate + H2O → 3-keto-L-gulonate-6-phosphate + H+ | cytosol | 3.1.1.- | A1WO_RS16835 | -
galactarate dehydratase | D-Galactarate → 5-Dehydro-4-deoxy-D-glucarate + H2O | cytosol | 4.2.1.42 | A1WO_RS00780 or (A1WO_RS19300 or WP_001226604.1) | -
5-dehydro-4-deoxyglucarate aldolase | 5-Dehydro-4-deoxy-D-glucarate → 2-Hydroxy-3-oxopropanoate + Pyruvate | cytosol | 4.1.2.20 | WP_016245129.1 or A1WO_RS00790 | -
2-dehydro-3-deoxyglucarate aldolase (EC 4.1.2.20) | 2-Hydroxy-3-oxopropanoate + Pyruvate ⇌ 2-Dehydro-3-deoxy-D-glucarate | cytosol | 4.1.2.20 | WP_016245129.1 or A1WO_RS00790 | -
glucarate dehydratase | D-glucarate(2-) → 5-Dehydro-4-deoxy-D-glucarate + H2O | cytosol | 4.2.1.40 | WP_000098237.1 or A1WO_RS02245 | -
D-glucarate hydro-lyase | D-glucarate(2-) → 2-Dehydro-3-deoxy-D-glucarate + H2O | cytosol | 4.2.1.40 | A1WO_RS02245 or WP_000098237.1 | -
L-Gulono-1,4-lactone lactonohydrolase | L-gulono-1,4-lactone + H2O ⇌ L-gulonate + H+ | cytosol | - | WP_000635545.1 | -

Genes: WP_016244814.1, A1WO_RS05920, WP_016245129.1, A1WO_RS00790, A1WO_RS16835, A1WO_RS00780, A1WO_RS19300, WP_001226604.1, WP_000098237.1, A1WO_RS02245, WP_000635545.1

Subsystem: Ascorbate and aldarate metabolism